A KEGG organism pathway
Organism: Arthrobacter zhangbolii (Prokaryotes > Bacteria > Actinomycetota > Arthrobacter)
The steps and any description are KEGG's general ones. This genome's genes are matched to them by orthology.
Only part of this genome's gene assignments is listed here.

Reaction sequence 1 (genes listed for only part of it):
1) D-Fructose 6-phosphate => D-Glucosamine 6-phosphate. L-Glutamine + D-Fructose 6-phosphate <=> L-Glutamate + D-Glucosamine 6-phosphate (R00768, EC 2.6.1.16). Catalysed by glutamine---fructose-6-phosphate transaminase (isomerizing): glmS (MUK71_12555).
2) D-Glucosamine 6-phosphate => alpha-D-Glucosamine 1-phosphate. alpha-D-Glucosamine 1-phosphate <=> D-Glucosamine 6-phosphate (R02060, EC 5.4.2.10). Catalysed by phosphoglucosamine mutase: glmM (MUK71_12565).
3) alpha-D-Glucosamine 1-phosphate => N-Acetyl-alpha-D-glucosamine 1-phosphate. Acetyl-CoA + alpha-D-Glucosamine 1-phosphate <=> CoA + N-Acetyl-alpha-D-glucosamine 1-phosphate (R05332, EC 2.3.1.157). Catalysed by bifunctional UDP-N-acetylglucosamine pyrophosphorylase / glucosamine-1-phosphate N-acetyltransferase: glmU (MUK71_05070).
4) N-Acetyl-alpha-D-glucosamine 1-phosphate => UDP-N-acetyl-alpha-D-glucosamine. UTP + N-Acetyl-alpha-D-glucosamine 1-phosphate <=> Diphosphate + UDP-N-acetyl-alpha-D-glucosamine (R00416, EC 2.7.7.23). Catalysed by bifunctional UDP-N-acetylglucosamine pyrophosphorylase / glucosamine-1-phosphate N-acetyltransferase: glmU.
5) UDP-N-acetyl-alpha-D-glucosamine => UDP-N-acetyl-3-(1-carboxyvinyl)-D-glucosamine. Phosphoenolpyruvate + UDP-N-acetyl-alpha-D-glucosamine <=> UDP-N-acetyl-3-(1-carboxyvinyl)-D-glucosamine + Orthophosphate (R00660, EC 2.5.1.7). Catalysed by UDP-N-acetylglucosamine 1-carboxyvinyltransferase: murA (MUK71_10615), murA (MUK71_11085).
6) UDP-N-acetyl-3-(1-carboxyvinyl)-D-glucosamine => UDP-N-acetylmuramate. Reaction R03191 or R03192.

Reaction sequence 2:
1) alpha-D-Glucose => alpha-D-Glucose 6-phosphate. ATP + alpha-D-Glucose <=> ADP + alpha-D-Glucose 6-phosphate (R01786, EC 2.7.1.2). Catalysed by glucokinase: MUK71_03005, MUK71_06535. Alternatively: Polyphosphate + alpha-D-Glucose <=> Polyphosphate + alpha-D-Glucose 6-phosphate (R02189, EC 2.7.1.63). Catalysed by polyphosphate glucokinase: MUK71_06710.
2) alpha-D-Glucose 6-phosphate => D-Glucose 1-phosphate. D-Glucose 1-phosphate <=> alpha-D-Glucose 6-phosphate (R00959, EC 5.4.2.2). Catalysed by phosphoglucomutase: pgm (MUK71_00355).
3) D-Glucose 1-phosphate => UDP-glucose. UTP + D-Glucose 1-phosphate <=> Diphosphate + UDP-glucose (R00289, EC 2.7.7.9). Catalysed by UTP--glucose-1-phosphate uridylyltransferase: galU (MUK71_12315).

Reaction sequence 3:
1) D-Glucose 1-phosphate => dTDP-glucose. dTTP + D-Glucose 1-phosphate <=> Diphosphate + dTDP-glucose (R02328, EC 2.7.7.24). Catalysed by glucose-1-phosphate thymidylyltransferase: rfbA (MUK71_11585).
2) dTDP-glucose => dTDP-4-oxo-6-deoxy-D-glucose. dTDP-glucose <=> dTDP-4-oxo-6-deoxy-D-glucose + H2O (R06513, EC 4.2.1.46). Catalysed by dTDP-glucose 4,6-dehydratase: rfbB (MUK71_11575).
3) dTDP-4-oxo-6-deoxy-D-glucose <=> dTDP-4-dehydro-beta-L-rhamnose (R06514, EC 5.1.3.13). Catalysed by dTDP-4-dehydrorhamnose 3,5-epimerase/reductase: MUK71_11570.
4) dTDP-4-dehydro-beta-L-rhamnose => dTDP-L-rhamnose. dTDP-L-rhamnose + NADP+ <=> dTDP-4-dehydro-beta-L-rhamnose + NADPH + H+ (R02777, EC 1.1.1.133). Catalysed by dTDP-4-dehydrorhamnose 3,5-epimerase/reductase: MUK71_11570.

Reaction sequence 4:
1) alpha-D-Galactose => alpha-D-Galactose 1-phosphate. ATP + alpha-D-Galactose <=> ADP + alpha-D-Galactose 1-phosphate (R01092, EC 2.7.1.6). Catalysed by galactokinase: galK (MUK71_02195).
2) alpha-D-Galactose 1-phosphate => UDP-alpha-D-galactose. UDP-glucose + alpha-D-Galactose 1-phosphate <=> D-Glucose 1-phosphate + UDP-alpha-D-galactose (R00955, EC 2.7.7.12). Catalysed by UDPglucose--hexose-1-phosphate uridylyltransferase: galT (MUK71_02190).

Reaction sequence 5:
1) UDP-N-acetyl-alpha-D-glucosamine <=> UDP-N-acetyl-D-mannosamine (R00420, EC 5.1.3.14). Catalysed by UDP-N-acetylglucosamine 2-epimerase (non-hydrolysing): wecB (MUK71_10515).
2) UDP-N-acetyl-D-mannosamine => UDP-N-acetyl-D-mannosaminouronate. UDP-N-acetyl-D-mannosamine + 2 NAD+ + H2O <=> UDP-N-acetyl-D-mannosaminouronate + 2 NADH + 2 H+ (R03317, EC 1.1.1.336). Catalysed by UDP-N-acetyl-D-mannosaminuronic acid dehydrogenase: wecC (MUK71_10555).

Reaction sequence 6:
1) UDP-glucose <=> UDP-alpha-D-galactose (R00291, EC 5.1.3.2). Catalysed by UDP-glucose 4-epimerase: MUK71_09200.
2) UDP-alpha-D-galactose <=> UDP-alpha-D-galactofuranose (R00505, EC 5.4.99.9). Catalysed by UDP-galactopyranose mutase: glf (MUK71_11620).

Further reactions:
  D-Fructose 6-phosphate <=> D-Mannose 6-phosphate. D-Mannose 6-phosphate <=> D-Fructose 6-phosphate (R00772, EC 5.3.1.8). Catalysed by mannose-6-phosphate isomerase: MUK71_07965.
  D-Glucose 1-phosphate => ADP-glucose. ATP + D-Glucose 1-phosphate <=> Diphosphate + ADP-glucose (R00948, EC 2.7.7.27). Catalysed by glucose-1-phosphate adenylyltransferase: glgC (MUK71_08710).
  alpha-D-Glucose 6-phosphate <=> D-Fructose 6-phosphate (R13199, EC 5.3.1.9). Catalysed by glucose-6-phosphate isomerase: MUK71_08525.
  UDP-L-arabinose <=> UDP-L-arabinofuranose (R09009, EC 5.4.99.9). Catalysed by UDP-galactopyranose mutase: glf.

This pathway is Biosynthesis of nucleotide sugars - Arthrobacter zhangbolii.
KEGG pathway azh01250
Class: Pathway map

Modules complete in this genome:
  UDP-Glc biosynthesis, Glc => UDP-Glc (M00549)
  UDP-Gal biosynthesis, Gal => UDP-Gal (M00554)
  dTDP-L-Rha biosynthesis, Glc-1P => dTDP-L-Rha (M00793)
  UDP-GlcNAc biosynthesis, prokaryotes, Fru-6P => UDP-GlcNAc (M00909)
  UDP-MurNAc biosynthesis, Fru-6P => UDP-MurNAc (M00995)
  UDP-ManNAcA biosynthesis, UDP-GlcNAc => UDP-ManNAcA (M01014)
  UDP-Galf biosynthesis, UDP-Glc => UDP-Galf (M01004)
  GDP-Man biosynthesis, Fru-6P => GDP-Man (M01000)
